oleate beta-oxidation in an organism or community that the file does not name
Subsystem of filtered-Reactions.tbl (DriesClose/Validation-PaRMMoSaHN), a genome-scale metabolic model of an organism or community that the file does not name. It holds 78 reactions and 7 genes.

1. Succinyl-CoA:acetyl-CoA C-acyltransferase, EC 2.3.1.9, 2.3.1.16
   CoA + 3-Oxoadipyl-CoA -> Acetyl-CoA + Succinyl-CoA  (cytosol)
   Genes: EGBHEG_13825 or EGBHEG_24725
   KEGG R00829; MetaNetX MNXR94967

2. Acetyl-CoA:acetyl-CoA C-acetyltransferase, EC 2.3.1.16, 2.3.1.9
   2 Acetyl-CoA <-> CoA + Acetoacetyl-CoA  (cytosol)
   Genes: EGBHEG_13825 or EGBHEG_24725
   KEGG R00238; MetaNetX MNXR95194

3. (S)-3-Hydroxybutanoyl-CoA:NAD+ oxidoreductase, EC 1.1.1.35
   NAD + (S)-3-Hydroxybutyryl-CoA <-> H+ + NADH + Acetoacetyl-CoA  (cytosol)
   Genes: EGBHEG_23535
   KEGG R01975; MetaNetX MNXR100541

4. acetyl-CoA:propanoyl-CoA 2-C-acetyltransferase, EC 2.3.1.9, 2.3.1.16
   Acetyl-CoA + Propionyl-CoA <-> CoA + 2-Methylacetoacetyl-CoA  (cytosol)
   Genes: EGBHEG_13825 or EGBHEG_24725
   KEGG R00927; MetaNetX MNXR95195

5. butanoyl-CoA:acetyl-CoA C-butanoyltransferase, EC 2.3.1.9, 2.3.1.16
   Acetyl-CoA + Butyryl-CoA <-> CoA + 3-Oxohexanoyl-CoA  (cytosol)
   Genes: EGBHEG_13825 or EGBHEG_24725
   KEGG R01177; MetaNetX MNXR95196

6. (S)-Hydroxyhexanoyl-CoA:NAD+ oxidoreductase, EC 1.1.1.35
   NAD + (S)-Hydroxyhexanoyl-CoA <-> H+ + NADH + 3-Oxohexanoyl-CoA  (cytosol)
   Genes: EGBHEG_23535
   KEGG R04748; MetaNetX MNXR100543

7. Octanoyl-CoA:acetyl-CoA C-acyltransferase, EC 2.3.1.9, 2.3.1.16
   Acetyl-CoA + Octanoyl-CoA <-> CoA + 3-Oxodecanoyl-CoA  (cytosol)
   Genes: EGBHEG_13825 or EGBHEG_24725
   KEGG R03778; MetaNetX MNXR95198

8. (S)-Hydroxydecanoyl-CoA:NAD+ oxidoreductase, EC 1.1.1.35
   NAD + (S)-Hydroxydecanoyl-CoA <-> H+ + NADH + 3-Oxodecanoyl-CoA  (cytosol)
   Genes: EGBHEG_23535
   KEGG R04743; MetaNetX MNXR100545

9. myristoyl-CoA:acetylCoA C-myristoyltransferase, EC 2.3.1.9, 2.3.1.16
   Acetyl-CoA + Myristoyl-CoA <-> CoA + 3-Oxopalmitoyl-CoA  (cytosol)
   Genes: EGBHEG_13825 or EGBHEG_24725
   KEGG R03991; MetaNetX MNXR95203

10. (S)-3-Hydroxyhexadecanoyl-CoA:NAD+ oxidoreductase, EC 1.1.1.35
   NAD + (S)-3-Hydroxyhexadecanoyl-CoA <-> H+ + NADH + 3-Oxopalmitoyl-CoA  (cytosol)
   Genes: EGBHEG_23535
   KEGG R04737; MetaNetX MNXR100548

11. Decanoyl-CoA:acetyl-CoA C-acyltransferase, EC 2.3.1.9, 2.3.1.16
   Acetyl-CoA + Decanoyl-CoA <-> CoA + 3-Oxododecanoyl-CoA  (cytosol)
   Genes: EGBHEG_13825 or EGBHEG_24725
   KEGG R04742; MetaNetX MNXR95200

12. (S)-3-Hydroxydodecanoyl-CoA:NAD+ oxidoreductase, EC 1.1.1.35
   NAD + (S)-3-Hydroxydodecanoyl-CoA <-> H+ + NADH + 3-Oxododecanoyl-CoA  (cytosol)
   Genes: EGBHEG_23535
   KEGG R04741; MetaNetX MNXR100546

13. Hexanoyl-CoA:acetyl-CoA C-acyltransferase, EC 2.3.1.9, 2.3.1.16
   Acetyl-CoA + Hexanoyl-CoA <-> CoA + 3-Oxooctanoyl-CoA  (cytosol)
   Genes: EGBHEG_13825 or EGBHEG_24725
   KEGG R04747; MetaNetX MNXR109092

14. (S)-Hydroxyoctanoyl-CoA:NAD+ oxidoreductase, EC 1.1.1.35
   NAD + (S)-Hydroxyoctanoyl-CoA <-> H+ + NADH + 3-Oxooctanoyl-CoA  (cytosol)
   Genes: EGBHEG_23535
   KEGG R04745; MetaNetX MNXR100544

15. rxn03796, EC 2.3.1.9, 2.3.1.16
   CoA + Benzoyl acetyl-CoA <-> H+ + Acetyl-CoA + Benzoyl-CoA  (cytosol)
   Genes: EGBHEG_13825 or EGBHEG_24725
   KEGG R05506; MetaNetX MNXR109642

16. Acyl-CoA:acetyl-CoA C-acyltransferase, EC 2.3.1.9, 2.3.1.16
   Acetyl-CoA + Acyl-CoA <-> CoA + 3-Oxoacyl-CoA  (cytosol)
   Genes: EGBHEG_13825 or EGBHEG_24725
   KEGG R00391; MetaNetX MNXR100928

17. (3S)-3-Hydroxyacyl-CoA:NAD+ oxidoreductase, EC 1.1.1.35
   NAD + (S)-3-Hydroxyacyl-CoA <-> H+ + NADH + 3-Oxoacyl-CoA  (cytosol)
   Genes: EGBHEG_23535
   KEGG R01778; MetaNetX MNXR100551

18. Lauroyl-CoA:acetyl-CoA C-acyltransferase, EC 2.3.1.9, 2.3.1.16
   Acetyl-CoA + Lauroyl-CoA <-> CoA + 3-Oxotetradecanoyl-CoA  (cytosol)
   Genes: EGBHEG_13825 or EGBHEG_24725
   KEGG R03858; MetaNetX MNXR95201

19. (S)-3-Hydroxytetradecanoyl-CoA:NAD+ oxidoreductase, EC 1.1.1.35
   H+ + NADH + 3-Oxotetradecanoyl-CoA -> NAD + (S)-3-Hydroxytetradecanoyl-CoA  (cytosol)
   Genes: EGBHEG_23535
   KEGG R04739; MetaNetX MNXR100547

20. rxn07681, EC 2.3.1.9, 2.3.1.16
   Acetyl-CoA + OPC6-CoA <-> CoA + 3-Oxo-OPC8-CoA  (cytosol)
   Genes: EGBHEG_13825 or EGBHEG_24725
   KEGG R07891; MetaNetX MNXR111474

21. rxn07680, EC 1.1.1.35
   NAD + 3-Hydroxy-OPC8-CoA <-> H+ + NADH + 3-Oxo-OPC8-CoA  (cytosol)
   Genes: EGBHEG_23535
   KEGG R07890; MetaNetX MNXR111473

22. rxn07685, EC 2.3.1.9, 2.3.1.16
   Acetyl-CoA + OPC4-CoA <-> CoA + 3-Oxo-OPC6-CoA  (cytosol)
   Genes: EGBHEG_13825 or EGBHEG_24725
   KEGG R07895; MetaNetX MNXR111478

23. rxn07684, EC 1.1.1.35
   NAD + 3-Hydroxy-OPC6-CoA <-> H+ + NADH + 3-Oxo-OPC6-CoA  (cytosol)
   Genes: EGBHEG_23535
   KEGG R07894; MetaNetX MNXR111477

24. rxn07689, EC 2.3.1.9, 2.3.1.16
   Acetyl-CoA + (+)-7-Isojasmonic acid CoA <-> CoA + 3-Oxo-OPC4-CoA  (cytosol)
   Genes: EGBHEG_13825 or EGBHEG_24725
   KEGG R07899; MetaNetX MNXR111482

25. rxn07688, EC 1.1.1.35
   NAD + 3-Hydroxy-OPC4-CoA <-> H+ + NADH + 3-Oxo-OPC4-CoA  (cytosol)
   Genes: EGBHEG_23535
   KEGG R07898; MetaNetX MNXR111481

26. rxn07727, EC 2.3.1.9, 2.3.1.16
   Acetyl-CoA + (4Z,7Z,10Z,13Z,16Z,19Z)-Docosahexaenoyl-CoA <-> CoA + (6Z,9Z,12Z,15Z,18Z,21Z)-3-Oxotetracosahexa-6,9,12,15,18,21-enoyl-CoA  (cytosol)
   Genes: EGBHEG_13825 or EGBHEG_24725
   KEGG R07937; MetaNetX MNXR111520

27. rxn07726, EC 1.1.1.35, 1.1.1.211
   NAD + (6Z,9Z,12Z,15Z,18Z,21Z)-3-Hydroxytetracosahexa-6,9,12,15,18,21- enoyl-CoA <-> H+ + NADH + (6Z,9Z,12Z,15Z,18Z,21Z)-3-Oxotetracosahexa-6,9,12,15,18,21-enoyl-CoA  (cytosol)
   Genes: EGBHEG_23535
   KEGG R07936; MetaNetX MNXR111519

28. rxn07743, EC 2.3.1.9, 2.3.1.16
   Acetyl-CoA + (4Z,7Z,10Z,13Z,16Z)-Docosapentaenoyl-CoA <-> CoA + (6Z,9Z,12Z,15Z,18Z)-3-Oxotetracosapenta-6,9,12,15,18-enoyl-CoA  (cytosol)
   Genes: EGBHEG_13825 or EGBHEG_24725
   KEGG R07953; MetaNetX MNXR111536

29. rxn07742, EC 1.1.1.35, 1.1.1.211
   NAD + (6Z,9Z,12Z,15Z,18Z)-3-Hydroxytetracosapenta-6,9,12,15,18-enoyl-CoA <-> H+ + NADH + (6Z,9Z,12Z,15Z,18Z)-3-Oxotetracosapenta-6,9,12,15,18-enoyl-CoA  (cytosol)
   Genes: EGBHEG_23535
   KEGG R07952; MetaNetX MNXR111535

30. 7-methyl-3-oxo-6-octenoyl-CoA:acetyl-CoA C-acyltransferase, EC 2.3.1.9, 2.3.1.16
   CoA + 7-Methyl-3-oxo-6-octenoyl-CoA <-> Acetyl-CoA + 5-Methylhex-4-enoyl-CoA  (cytosol)
   Genes: EGBHEG_13825 or EGBHEG_24725
   KEGG R08091; MetaNetX MNXR111670

31. 3-methylcrotonyl-CoA:acetyl-CoA C-acyltransferase, EC 2.3.1.9, 2.3.1.16
   CoA + 5-Methyl-3-oxo-4-hexenoyl-CoA <-> H+ + Acetyl-CoA + Dimethylacryloyl-CoA  (cytosol)
   Genes: EGBHEG_13825 or EGBHEG_24725
   KEGG R08095; MetaNetX MNXR111674

32. Butanoyl-CoA:oxygen 2-oxidoreductase, EC 1.3.8.1
   Crotonyl-CoA + FADH2 -> H+ + FAD + Butyryl-CoA  (cytosol)
   Genes: EGBHEG_05725 or EGBHEG_11625 or EGBHEG_14245 or EGBHEG_23550
   KEGG R01175; MetaNetX MNXR95302

33. Butanoate:CoA ligase (AMP-forming), EC 6.2.1.3
   ATP + CoA + Butyrate -> PPi + H+ + AMP + Butyryl-CoA  (cytosol)
   KEGG R01176; MetaNetX MNXR106852

34. Palmitate:CoA ligase (AMP-forming), EC 6.2.1.3
   ATP + CoA + Palmitate -> PPi + H+ + AMP + Palmitoyl-CoA  (cytosol)
   KEGG R01280; MetaNetX MNXR99153

35. 2-Methylpropanoyl-CoA:oxygen 2,3-oxidoreductase, EC 1.3.8.1
   O2 + 2 Isobutyryl-CoA -> 2 H2O + 2 Methacrylyl-CoA  (cytosol)
   Genes: EGBHEG_05725 or EGBHEG_11625 or EGBHEG_14245 or EGBHEG_23550

36. (S)-2-methylbutanoyl-CoA:oxygen 2,3-oxidoreductase, EC 1.3.8.1
   O2 + 2 2-Methylbutyryl-CoA -> 2 H2O + 2 Tiglyl-CoA  (cytosol)
   Genes: EGBHEG_05725 or EGBHEG_11625 or EGBHEG_14245 or EGBHEG_23550

37. 3alpha,7alpha,24-trihydroxy-5beta-cholestanoyl-CoA:NAD+ oxidoreductase, EC 1.1.1.35
   NAD + 3alpha,7alpha,24-Trihydroxy-5beta-cholestanoyl-CoA <-> H+ + NADH + 3alpha,7alpha-Dihydroxy-5beta-24-oxocholestanoyl-CoA  (cytosol)
   Genes: EGBHEG_23535
   KEGG R04810; MetaNetX MNXR109134

38. acetyl-CoA C-acyltransferase, putative / 3-ketoacyl-CoA thiolase, putative, EC 2.3.1.9, 2.3.1.16
   CoA + 3alpha,7alpha-Dihydroxy-5beta-24-oxocholestanoyl-CoA -> Propionyl-CoA + Chenodeoxyglycocholoyl-CoA  (cytosol)
   Genes: EGBHEG_13825 or EGBHEG_24725

39. 3alpha,7alpha,12alpha,24-tetrahydroxy-5beta-cholestanoyl-CoA:NAD+ oxidoreductase, EC 1.1.1.35
   NAD + 3alpha,7alpha,12alpha,24-Tetrahydroxy-5beta-cholestanoyl-CoA <-> H+ + NADH + 3alpha,7alpha,12alpha-Trihydroxy-5beta-24-oxocholestanoyl-CoA  (cytosol)
   Genes: EGBHEG_23535
   KEGG R04812; MetaNetX MNXR109136

40. 3alpha,7alpha,12alpha,24-tetrahydroxy-5beta-cholestanoyl-CoA:NAD+ oxidoreductase, EC 1.1.1.35
   NAD + (24R,25R)-3alpha,7alpha,12alpha,24-Tetrahydroxy-5beta-cholestan-26- oyl-CoA <-> H+ + NADH + 3alpha,7alpha,12alpha-Trihydroxy-5beta-24-oxocholestanoyl-CoA  (cytosol)
   Genes: EGBHEG_23535

41. (3S)-3-Hydroxyacyl-CoA:NAD+ oxidoreductase, EC 1.1.1.35
   NAD + (Hydroxymethylphenyl)succinyl-CoA <-> H+ + NADH + Benzoylsuccinyl-CoA  (cytosol)
   Genes: EGBHEG_23535
   KEGG R05575; MetaNetX MNXR109693

42. (S)-3-hydroxyacyl-CoA:NAD+ oxidoreductase, EC 1.1.1.35
   H+ + NADH + 3-Oxoadipyl-CoA -> NAD + (3S)-3-Hydroxyadipyl-CoA  (cytosol)
   Genes: EGBHEG_23535
   KEGG R06941; MetaNetX MNXR100555

43. FACOAL140(ISO), EC 6.2.1.3
   ATP + CoA + fa1 -> PPi + AMP + fa1coa  (cytosol)

44. FACOAL150(anteiso), EC 6.2.1.3
   ATP + CoA + fa4 -> PPi + AMP + fa4coa  (cytosol)

45. FACOAL150(ISO), EC 6.2.1.3
   ATP + CoA + fa3 -> PPi + AMP + fa3coa  (cytosol)

46. FACOAL160(ISO), EC 6.2.1.3
   ATP + CoA + fa6 -> PPi + AMP + fa6coa  (cytosol)

47. FACOAL170(anteiso), EC 6.2.1.3
   ATP + CoA + fa12 -> PPi + AMP + fa12coa  (cytosol)

48. FACOAL170(ISO), EC 6.2.1.3
   ATP + CoA + fa11 -> PPi + AMP + fa11coa  (cytosol)

49. acyl-coenzyme A ligase, EC 6.2.1.3
   ATP + CoA + Myristic acid -> PPi + H+ + AMP + Myristoyl-CoA  (cytosol)

50. 3-hydroxy-5-methylhex-4-enoyl-CoA:NAD+ oxidoreductase, EC 1.1.1.35
   NAD + 3-Hydroxy-5-methylhex-4-enoyl-CoA <-> H+ + NADH + 5-Methyl-3-oxo-4-hexenoyl-CoA  (cytosol)
   Genes: EGBHEG_23535
   KEGG R08094; MetaNetX MNXR111673

51. fatty-acid-CoA ligase (decanoate transport via vectoral Co-A coupling), EC 6.2.1.3
   ATP [cytosol] + CoA [cytosol] + H+ [extracellular space] + Decanoate [extracellular space] -> PPi [cytosol] + 2 H+ [cytosol] + AMP [cytosol] + Decanoyl-CoA [cytosol]

52. fatty-acid-CoA ligase (dodecanoate transport via vectoral Co-A coupling), EC 6.2.1.3
   ATP [cytosol] + CoA [cytosol] + H+ [extracellular space] + ddca [extracellular space] -> PPi [cytosol] + 2 H+ [cytosol] + AMP [cytosol] + Lauroyl-CoA [cytosol]

53. fatty-acid-CoA ligase (tetradecanoate transport via vectoral Co-A coupling), EC 6.2.1.3
   ATP [cytosol] + CoA [cytosol] + H+ [extracellular space] + Myristic acid [extracellular space] -> PPi [cytosol] + 2 H+ [cytosol] + AMP [cytosol] + Myristoyl-CoA [cytosol]

54. fatty-acid-CoA ligase (tetradecenoate transport via vectoral Co-A coupling), EC 6.2.1.3
   ATP [cytosol] + CoA [cytosol] + H+ [extracellular space] + tetradecenoate [extracellular space] -> PPi [cytosol] + H+ [cytosol] + AMP [cytosol] + Tetradecenoyl-CoA [cytosol]

55. fatty-acid-CoA ligase (hexadecanoate transport via vectoral Co-A coupling), EC 6.2.1.3
   ATP [cytosol] + CoA [cytosol] + H+ [extracellular space] + Palmitate [extracellular space] -> PPi [cytosol] + 2 H+ [cytosol] + AMP [cytosol] + Palmitoyl-CoA [cytosol]

56. fatty-acid-CoA ligase (hexadecenoate transport via vectoral Co-A coupling), EC 6.2.1.3
   ATP [cytosol] + CoA [cytosol] + H+ [extracellular space] + hexadecenoate [extracellular space] -> PPi [cytosol] + H+ [cytosol] + AMP [cytosol] + Hexadecenoyl-CoA [cytosol]

57. fatty-acid-CoA ligase (octadecanoate transport via vectoral Co-A coupling), EC 6.2.1.3
   ATP [cytosol] + CoA [cytosol] + H+ [extracellular space] + ocdca [extracellular space] -> PPi [cytosol] + 2 H+ [cytosol] + AMP [cytosol] + strcoa [cytosol]

58. fatty-acid-CoA ligase (octadecenoate transport via vectoral Co-A coupling), EC 6.2.1.3
   ATP [cytosol] + CoA [cytosol] + H+ [extracellular space] + octadecenoate [extracellular space] -> PPi [cytosol] + H+ [cytosol] + AMP [cytosol] + Octadecenoyl-CoA [cytosol]

59. fatty-acid-CoA ligase (hexanoate transport via vectoral Co-A coupling), EC 6.2.1.3
   ATP [cytosol] + CoA [cytosol] + H+ [extracellular space] + Hexanoate [extracellular space] -> PPi [cytosol] + 2 H+ [cytosol] + AMP [cytosol] + Hexanoyl-CoA [cytosol]

60. Hexanoyl-CoA:(acceptor) 2,3-oxidoreductase, EC 1.3.8.1
   H+ + FAD + Hexanoyl-CoA <-> FADH2 + (2E)-Hexenoyl-CoA  (cytosol)
   Genes: EGBHEG_05725 or EGBHEG_11625 or EGBHEG_14245 or EGBHEG_23550
   KEGG R04751; MetaNetX MNXR109093

61. fatty-acid-CoA ligase (octanoate transport via vectoral Co-A coupling), EC 6.2.1.3
   ATP [cytosol] + CoA [cytosol] + H+ [extracellular space] + octanoate [extracellular space] -> PPi [cytosol] + 2 H+ [cytosol] + AMP [cytosol] + Octanoyl-CoA [cytosol]

62. 3-hydroxyacyl-CoA dehydrogenase (3-oxooctadecanoyl-CoA), EC 1.1.1.35
   NAD + (S)-3-Hydroxyoctadecanoyl-CoA -> H+ + NADH + 3-Oxostearoyl-CoA  (cytosol)
   Genes: EGBHEG_23535

63. 3-ketoacyl-CoA thiolase, EC 2.3.1.9, 2.3.1.16
   CoA + 3-Oxostearoyl-CoA -> H+ + Acetyl-CoA + Palmitoyl-CoA  (cytosol)
   Genes: EGBHEG_13825 or EGBHEG_24725

64. octanoyl-CoA ligase, EC 6.2.1.3
   ATP + CoA + octanoate -> PPi + H+ + AMP + Octanoyl-CoA  (cytosol)
   MetaNetX MNXR99205

65. fatty-acid--CoA ligase (octadecynoate), EC 6.2.1.3
   ATP + CoA + octadecynoate -> PPi + AMP + Octadecynoyl-CoA  (cytosol)

66. acyl-coenzyme A ligase, EC 6.2.1.3
   ATP + CoA + ocdca -> PPi + H+ + AMP + strcoa  (cytosol)
   MetaNetX MNXR99164

67. acyl-coenzyme A ligase, EC 6.2.1.3
   ATP + CoA + ddca -> PPi + H+ + AMP + Lauroyl-CoA  (cytosol)
   MetaNetX MNXR120051

68. fatty-acid--CoA ligase (decanoate), peroxisomal, EC 6.2.1.3
   ATP + CoA + Decanoate -> PPi + H+ + AMP + Decanoyl-CoA  (cytosol)
   MetaNetX MNXR118203

69. fatty-acid--CoA ligase (Iso-C16:1), EC 6.2.1.3
   ATP + CoA + Fatty acid (Iso-C16:1) <-> PPi + H+ + AMP + Iso-C16:1 CoA  (cytosol)

70. fatty-acid--CoA ligase (anteiso-C17:1), EC 6.2.1.3
   ATP + CoA + Fatty acid (Anteiso-C17:1) <-> PPi + H+ + AMP + Anteiso-C17:1 CoA  (cytosol)

71. fatty-acid--CoA ligase (Iso-C17:1), EC 6.2.1.3
   ATP + CoA + Fatty acid (Iso-C17:1) <-> PPi + H+ + AMP + Iso-C17:1 CoA  (cytosol)

72. fatty-acid--CoA ligase (Iso-C14:0), EC 6.2.1.3
   ATP + CoA + fa1 -> PPi + AMP + Iso-C14:0 CoA  (cytosol)

73. fatty-acid--CoA ligase (anteiso-C15:0), EC 6.2.1.3
   ATP + CoA + fa4 -> PPi + AMP + Anteiso-C15:0 CoA  (cytosol)

74. fatty-acid--CoA ligase (Iso-C15:0), EC 6.2.1.3
   ATP + CoA + fa3 -> PPi + AMP + Iso-C15:0 CoA  (cytosol)

75. fatty-acid--CoA ligase (Iso-C16:0), EC 6.2.1.3
   ATP + CoA + fa6 -> PPi + AMP + Iso-C16:0 CoA  (cytosol)

76. fatty-acid--CoA ligase (Iso-C17:0), EC 6.2.1.3
   ATP + CoA + fa11 -> PPi + AMP + Iso-C17:0 CoA  (cytosol)

77. acyl coa transferase (c18:1(c9)), EC 6.2.1.3
   ATP + CoA + Oleate -> PPi + H+ + AMP + cis-octadec-9-enoyl-coa  (cytosol)
   MetaNetX MNXR122919

78. 3-Hydroxy-2-methylpropanoate:NAD+ oxidoreductase, EC 1.1.1.35
   NAD + (2R)-3-hydroxy-2-methylpropanoate <-> H+ + NADH + (2S)-2-methyl-3-oxopropanoate  (cytosol)
   Genes: EGBHEG_23535